One subsystem of bin5.mdl (vicru93/Community-scale-metabolic-modelling-in-AD), a genome-scale metabolic model of an organism or community that the file does not name: 8 reactions and 4 genes.
The model file names no subsystems; reactions are grouped by the subsystem or pathway that their identifiers have in BiGG, VMH, KEGG or MetaCyc, so a group may be only a fragment of its pathway.

reaction | equation | compartment | EC | gene rule | PMID
potassium irreversible transport via proton symporter | H+ [extracellular space] + K+ [extracellular space] ⇌ H+ [cytosol] + K+ [cytosol] | several | 2.A.37.-.- | (bin5.fa_assembly.RAST.CDS.418 and bin5.fa_assembly.RAST.CDS.418_mRNA) or (bin5.fa_assembly.RAST.CDS.419_mRNA and bin5.fa_assembly.RAST.CDS.419) | -
pyruvate reversible transport via proton symport | Pyruvate [extracellular space] + H+ [extracellular space] ⇌ Pyruvate [cytosol] + H+ [cytosol] | several | - | - | -
H2Ot5 | H2O [extracellular space] ⇌ H2O [cytosol] | several | - | - | -
Methanol diffusion | Methanol [extracellular space] ⇌ Methanol [cytosol] | several | - | - | -
h2s transport (periplasm) | H2S [cytosol] ⇌ H2S [extracellular space] | several | - | - | -
sulfite transport via diffusion (extracellular to periplasm) | Sulfite [cytosol] ⇌ Sulfite [extracellular space] | several | - | - | -
Thiamine transporter | H+ [extracellular space] + Thiamin [extracellular space] → H+ [cytosol] + Thiamin [cytosol] | several | - | - | -
NADP transporter | NADP [extracellular space] → NADP [cytosol] | several | - | - | -

Subsystem: Transport, extracellular